# Aminobenzoate degradation - Levilactobacillus brevis KB290
KEGG pathway lbk00627
Organism: Levilactobacillus brevis KB290 (Prokaryotes > Bacteria > Bacilli > Levilactobacillus)
Projected from a reference pathway through KEGG orthologs, so not all of it need apply to this organism.
Only part of this genome's gene assignments is listed here.
Class: Metabolism > Xenobiotics biodegradation and metabolism

Reactions
Gallate => 1,2,3-Trihydroxybenzene. Gallate <=> 1,2,3-Trihydroxybenzene + CO2 (R03247, EC 4.1.1.59). Catalysed by gallate decarboxylase subunit C: LVISKB_1972; gallate decarboxylase subunit B: LVISKB_1971.
